Peptide metabolism in Neisseria flavescens SK114
Subsystem of AGORA2 Neisseria flavescens SK114, a genome-scale metabolic model of Neisseria flavescens SK114, version 2.01. It holds 18 reactions and 3 genes.
Reactions are grouped by the subsystem they have in other AGORA2 strains.

reaction | equation | compartment | EC | gene rule | PMID
Hydrolysis of L-alanyl-L-aspartate | L-alanyl-L-aspartate + H2O <=> L-alanine + L-aspartate | cytoplasm | 3.4.11.23 | g.2606.peg.1436 or g.2606.peg.526 or g.2606.peg.573 | -
Hydrolysis of L-alanyl-L-glutamine | L-alanyl-L-glutamine + H2O <=> L-alanine + L-glutamine | cytoplasm | 3.4.11.23 | g.2606.peg.1436 or g.2606.peg.526 or g.2606.peg.573 | -
Hydrolysis of L-alanyl-L-glutamate | L-alanyl-L-glutamate + H2O <=> L-alanine + L-glutamate | cytoplasm | 3.4.11.23 | g.2606.peg.1436 or g.2606.peg.526 or g.2606.peg.573 | -
Hydrolysis of L-alanylglycine | L-alanylglycine + H2O <=> L-alanine + Glycine | cytoplasm | 3.4.11.23 | g.2606.peg.1436 or g.2606.peg.526 or g.2606.peg.573 | -
Hydrolysis of L-alanyl-L-histidine | L-alanyl-L-histidine + H2O <=> L-alanine + L-histidine | cytoplasm | 3.4.11.23 | g.2606.peg.1436 or g.2606.peg.526 or g.2606.peg.573 | -
Hydrolysis of L-alanyl-L-leucine | L-alanyl-L-leucine + H2O <=> L-alanine + L-leucine | cytoplasm | 3.4.11.23 | g.2606.peg.1436 or g.2606.peg.526 or g.2606.peg.573 | -
Hydrolysis of L-alanyl-L-threonine | L-alanyl-L-threonine + H2O <=> L-alanine + L-threonine | cytoplasm | 3.4.11.23 | g.2606.peg.1436 or g.2606.peg.526 or g.2606.peg.573 | -
Hydrolysis of L-methionyl-L-alanine | H2O + L-methionyl-L-alanine <=> L-alanine + L-methionine | cytoplasm | 3.4.11.23 | g.2606.peg.1436 or g.2606.peg.526 or g.2606.peg.573 | -
Hydrolysis of Glycyl-L-methionine | Glycyl-L-methionine + H2O <=> Glycine + L-methionine | cytoplasm | 3.4.11.23 | g.2606.peg.1436 or g.2606.peg.526 or g.2606.peg.573 | -
Hydrolysis of Glycyl-L-asparagine | Glycyl-L-asparagine + H2O <=> L-asparagine + Glycine | cytoplasm | 3.4.11.23 | g.2606.peg.1436 or g.2606.peg.526 or g.2606.peg.573 | -
Hydrolysis of Glycyl-L-aspartate | Glycyl-L-aspartate + H2O <=> L-aspartate + Glycine | cytoplasm | 3.4.11.23 | g.2606.peg.1436 or g.2606.peg.526 or g.2606.peg.573 | -
Hydrolysis of Glycyl-L-glutamine | Glycyl-L-glutamine + H2O <=> L-glutamine + Glycine | cytoplasm | 3.4.11.23 | g.2606.peg.1436 or g.2606.peg.526 or g.2606.peg.573 | -
Hydrolysis of Glycyl-L-glutamate | Glycyl-L-glutamate + H2O <=> L-glutamate + Glycine | cytoplasm | 3.4.11.23 | g.2606.peg.1436 or g.2606.peg.526 or g.2606.peg.573 | -
Hydrolysis of Glycylleucine | Glycylleucine + H2O <=> Glycine + L-leucine | cytoplasm | 3.4.11.2 | g.2606.peg.1436 or g.2606.peg.526 or g.2606.peg.573 | -
Hydrolysis of Glycylphenylalanine | Glycylphenylalanine + H2O <=> Glycine + L-phenylalanine | cytoplasm | 3.4.11.2 | g.2606.peg.1436 or g.2606.peg.526 or g.2606.peg.573 | -
Hydrolysis of Prolylglycine | Glycylproline + H2O <=> Glycine + L-proline | cytoplasm | 3.4.13.18 | g.2606.peg.1436 or g.2606.peg.526 or g.2606.peg.573 | -
Hydrolysis of Glycyl-L-tyrosine | Glycyl-L-tyrosine + H2O <=> Glycine + L-tyrosine | cytoplasm | 3.4.11.23 | g.2606.peg.1436 or g.2606.peg.526 or g.2606.peg.573 | -
Gly-Cys aminopeptidase | Gly-Cys + H2O => L-cysteine + Glycine | cytoplasm | - | g.2606.peg.1436 or g.2606.peg.526 or g.2606.peg.573 | -